A KEGG organism pathway
Organism: Peribacillus frigoritolerans (Prokaryotes > Bacteria > Bacilli > Peribacillus) (part 3 of 9)
Projected from a reference pathway through KEGG orthologs, so not all of it need apply to this organism.

## Reaction sequence 17
7. N6-Acetyl-LL-2,6-diaminoheptanedioate <=> LL-2,6-Diaminoheptanedioate. N6-Acetyl-LL-2,6-diaminoheptanedioate + H2O <=> Acetate + LL-2,6-Diaminoheptanedioate (R02733, EC 3.5.1.47). Catalysed by N-acetyldiaminopimelate deacetylase: L8956_07540.
8. LL-2,6-Diaminoheptanedioate <=> meso-2,6-Diaminoheptanedioate (R02735, EC 5.1.1.7). Catalysed by diaminopimelate epimerase: dapF (L8956_14575).
9. meso-2,6-Diaminoheptanedioate <=> L-Lysine. meso-2,6-Diaminoheptanedioate <=> L-Lysine + CO2 (R00451, EC 4.1.1.20). Catalysed by diaminopimelate decarboxylase: lysA (L8956_16425).

## Reaction sequence 18
1. D-Glyceraldehyde 3-phosphate + Pyruvate <=> 1-Deoxy-D-xylulose 5-phosphate. Pyruvate + D-Glyceraldehyde 3-phosphate <=> 1-Deoxy-D-xylulose 5-phosphate + CO2 (R05636, EC 2.2.1.7). Catalysed by 1-deoxy-D-xylulose-5-phosphate synthase: dxs (L8956_16800).
2. 1-Deoxy-D-xylulose 5-phosphate <=> 2-C-Methyl-D-erythritol 4-phosphate. 2-C-Methyl-D-erythritol 4-phosphate + NADP+ <=> 1-Deoxy-D-xylulose 5-phosphate + NADPH + H+ (R05688, EC 1.1.1.267). Catalysed by 1-deoxy-D-xylulose-5-phosphate reductoisomerase: dxr (L8956_08435).
3. 2-C-Methyl-D-erythritol 4-phosphate <=> 4-(Cytidine 5'-diphospho)-2-C-methyl-D-erythritol. 2-C-Methyl-D-erythritol 4-phosphate + CTP <=> 4-(Cytidine 5'-diphospho)-2-C-methyl-D-erythritol + Diphosphate (R05633, EC 2.7.7.60). Catalysed by 2-C-methyl-D-erythritol 4-phosphate cytidylyltransferase: ispD (L8956_00575).
4. 4-(Cytidine 5'-diphospho)-2-C-methyl-D-erythritol <=> 2-Phospho-4-(cytidine 5'-diphospho)-2-C-methyl-D-erythritol. 4-(Cytidine 5'-diphospho)-2-C-methyl-D-erythritol + ATP <=> 2-Phospho-4-(cytidine 5'-diphospho)-2-C-methyl-D-erythritol + ADP (R05634, EC 2.7.1.148). Catalysed by 4-diphosphocytidyl-2-C-methyl-D-erythritol kinase: ispE (L8956_00265).
5. 2-Phospho-4-(cytidine 5'-diphospho)-2-C-methyl-D-erythritol <=> 2-C-Methyl-D-erythritol 2,4-cyclodiphosphate. 2-Phospho-4-(cytidine 5'-diphospho)-2-C-methyl-D-erythritol <=> 2-C-Methyl-D-erythritol 2,4-cyclodiphosphate + CMP (R05637, EC 4.6.1.12). Catalysed by 2-C-methyl-D-erythritol 2,4-cyclodiphosphate synthase: ispF (L8956_00580).
6. 2-C-Methyl-D-erythritol 2,4-cyclodiphosphate <=> 1-Hydroxy-2-methyl-2-butenyl 4-diphosphate. 2-C-Methyl-D-erythritol 2,4-cyclodiphosphate + 2 Reduced ferredoxin <=> 1-Hydroxy-2-methyl-2-butenyl 4-diphosphate + H2O + 2 Oxidized ferredoxin (R08689, EC 1.17.7.1). Catalysed by (E)-4-hydroxy-3-methylbut-2-enyl-diphosphate synthase: ispG (L8956_17180). Alternatively: 1-Hydroxy-2-methyl-2-butenyl 4-diphosphate + H2O + Oxidized flavodoxin <=> 2-C-Methyl-D-erythritol 2,4-cyclodiphosphate + Reduced flavodoxin (R10859, EC 1.17.7.3). Catalysed by (E)-4-hydroxy-3-methylbut-2-enyl-diphosphate synthase: ispG.
7. 1-Hydroxy-2-methyl-2-butenyl 4-diphosphate <=> Isopentenyl diphosphate. 1-Hydroxy-2-methyl-2-butenyl 4-diphosphate + 2 Reduced ferredoxin + 2 H+ <=> Isopentenyl diphosphate + 2 Oxidized ferredoxin + H2O (R05884, EC 1.17.7.4). Catalysed by 4-hydroxy-3-methylbut-2-en-1-yl diphosphate reductase: L8956_17230.
8. Isopentenyl diphosphate <=> Dimethylallyl diphosphate (R01123, EC 5.3.3.2). Catalysed by isopentenyl-diphosphate Delta-isomerase: fni (L8956_16195).

## Reaction sequence 19
1. L-Glutamyl-tRNA(Glu) <=> (S)-4-Amino-5-oxopentanoate. L-Glutamyl-tRNA(Glu) + NADPH + H+ <=> (S)-4-Amino-5-oxopentanoate + tRNA(Glu) + NADP+ (R04109, EC 1.2.1.70). Catalysed by glutamyl-tRNA reductase: hemA (L8956_18305).
2. (S)-4-Amino-5-oxopentanoate <=> 5-Aminolevulinate. 5-Aminolevulinate <=> (S)-4-Amino-5-oxopentanoate (R02272, EC 5.4.3.8). Catalysed by glutamate-1-semialdehyde 2,1-aminomutase: L8956_03915, hemL (L8956_18280).
3. 5-Aminolevulinate <=> Porphobilinogen. 2 5-Aminolevulinate <=> Porphobilinogen + 2 H2O (R00036, EC 4.2.1.24). Catalysed by porphobilinogen synthase: hemB (L8956_18285).
4. Porphobilinogen <=> Hydroxymethylbilane. 4 Porphobilinogen + H2O <=> Hydroxymethylbilane + 4 Ammonia (R00084, EC 2.5.1.61). Catalysed by hydroxymethylbilane synthase: hemC (L8956_18295).
5. Hydroxymethylbilane <=> Uroporphyrinogen III. Hydroxymethylbilane <=> Uroporphyrinogen III + H2O (R03165, EC 4.2.1.75). Catalysed by uroporphyrinogen-III synthase: L8956_18290, L8956_19270; uroporphyrinogen III methyltransferase / synthase: cobA (L8956_19265).
6. Uroporphyrinogen III <=> Coproporphyrinogen III. Uroporphyrinogen III <=> Coproporphyrinogen III + 4 CO2 (R03197, EC 4.1.1.37). Catalysed by uroporphyrinogen decarboxylase: hemE (L8956_06130).
7. Coproporphyrinogen III <=> Coproporphyrin III. Coproporphyrinogen III + 3 Oxygen <=> Coproporphyrin III + 3 Hydrogen peroxide (R04178, EC 1.3.3.15). Catalysed by protoporphyrinogen/coproporphyrinogen III oxidase: L8956_01155.
8. Coproporphyrin III <=> Fe-coproporphyrin III. Fe-coproporphyrin III + 2 H+ <=> Coproporphyrin III + Fe2+ (R11329, EC 4.99.1.9). Catalysed by protoporphyrin/coproporphyrin ferrochelatase: hemH (L8956_06135).
9. Fe-coproporphyrin III <=> Heme. Fe-coproporphyrin III + 2 Hydrogen peroxide <=> Heme + 2 CO2 + 4 H2O (R11522, EC 1.3.98.5). Catalysed by hydrogen peroxide-dependent heme synthase: L8956_25890.

## Reaction sequence 20
1. ADP <=> dADP. dADP + Thioredoxin disulfide + H2O <=> Thioredoxin + ADP (R02017, EC 1.17.4.1). Catalysed by ribonucleoside-diphosphate reductase alpha chain: L8956_05575, L8956_16930; ribonucleoside-diphosphate reductase beta chain: L8956_05570, L8956_13330.
2. dADP <=> dATP. ATP + dADP <=> ADP + dATP (R01137, EC 2.7.4.6). Catalysed by nucleoside-diphosphate kinase: ndk (L8956_16110).
3. New starting compound: GDP <=> dGDP. dGDP + Thioredoxin disulfide + H2O <=> GDP + Thioredoxin (R02019, EC 1.17.4.1). Catalysed by ribonucleoside-diphosphate reductase alpha chain: L8956_05575, L8956_16930; ribonucleoside-diphosphate reductase beta chain: L8956_05570, L8956_13330.
4. dGDP <=> dGTP. ATP + dGDP <=> ADP + dGTP (R01857, EC 2.7.4.6). Catalysed by nucleoside-diphosphate kinase: ndk.
5. New starting compound: CDP <=> dCDP. dCDP + Thioredoxin disulfide + H2O <=> Thioredoxin + CDP (R02024, EC 1.17.4.1). Catalysed by ribonucleoside-diphosphate reductase alpha chain: L8956_05575, L8956_16930; ribonucleoside-diphosphate reductase beta chain: L8956_05570, L8956_13330.
6. dCDP <=> dCTP. ATP + dCDP <=> ADP + dCTP (R02326, EC 2.7.4.6). Catalysed by nucleoside-diphosphate kinase: ndk.
7. New starting compound: UDP <=> dUDP. dUDP + Thioredoxin disulfide + H2O <=> Thioredoxin + UDP (R02018, EC 1.17.4.1). Catalysed by ribonucleoside-diphosphate reductase alpha chain: L8956_05575, L8956_16930; ribonucleoside-diphosphate reductase beta chain: L8956_05570, L8956_13330.
8. dUDP <=> dUTP. ATP + dUDP <=> ADP + dUTP (R02331, EC 2.7.4.6). Catalysed by nucleoside-diphosphate kinase: ndk.

## Reaction sequence 21
1. L-Glutamyl-tRNA(Glu) <=> (S)-4-Amino-5-oxopentanoate. Reaction R04109 (hemA), as in step 1 of reaction sequence 19.
2. (S)-4-Amino-5-oxopentanoate <=> 5-Aminolevulinate. Reaction R02272 (L8956_03915, hemL), as in step 2 of reaction sequence 19.
3. 5-Aminolevulinate <=> Porphobilinogen. Reaction R00036 (hemB), as in step 3 of reaction sequence 19.
4. Porphobilinogen <=> Hydroxymethylbilane. Reaction R00084 (hemC), as in step 4 of reaction sequence 19.
5. Hydroxymethylbilane <=> Uroporphyrinogen III. Reaction R03165 (L8956_18290, L8956_19270, cobA), as in step 5 of reaction sequence 19.
6. Uroporphyrinogen III <=> Precorrin 2. 2 S-Adenosyl-L-methionine + Uroporphyrinogen III <=> 2 S-Adenosyl-L-homocysteine + Precorrin 2 (R03194, EC 2.1.1.107). Catalysed by uroporphyrin-III C-methyltransferase: cobA (L8956_11310), cobA (L8956_12735), cobA (L8956_13205); uroporphyrinogen III methyltransferase / synthase: cobA.
7. Precorrin 2 <=> Sirohydrochlorin. Precorrin 2 + NAD+ <=> Sirohydrochlorin + NADH + H+ (R03947, EC 1.3.1.76). Catalysed by precorrin-2 dehydrogenase: L8956_13195.
8. Sirohydrochlorin <=> Siroheme. Siroheme + 2 H+ <=> Fe2+ + Sirohydrochlorin (R02864, EC 4.99.1.4). Catalysed by sirohydrochlorin ferrochelatase: L8956_13200.

## Reaction sequence 22
1. GTP <=> Formamidopyrimidine nucleoside triphosphate. Reaction R00428 (folE), as in step 1 of reaction sequence 4.
2. Formamidopyrimidine nucleoside triphosphate <=> 2,5-Diaminopyrimidine nucleoside triphosphate. Reaction R05046 (folE), as in step 2 of reaction sequence 4.
3. 2,5-Diaminopyrimidine nucleoside triphosphate <=> 2,5-Diamino-6-(5'-triphosphoryl-3',4'-trihydroxy-2'-oxopentyl)-amino-4-oxopyrimidine. Reaction R05048 (folE), as in step 3 of reaction sequence 4.
4. 2,5-Diamino-6-(5'-triphosphoryl-3',4'-trihydroxy-2'-oxopentyl)-amino-4-oxopyrimidine <=> 7,8-Dihydroneopterin 3'-triphosphate. Reaction R04639 (folE), as in step 4 of reaction sequence 4.
5. 7,8-Dihydroneopterin 3'-triphosphate <=> 6-Carboxy-5,6,7,8-tetrahydropterin. 7,8-Dihydroneopterin 3'-triphosphate + H2O <=> 6-Carboxy-5,6,7,8-tetrahydropterin + Acetaldehyde + Triphosphate (R09959, EC 4.1.2.50). Catalysed by 6-pyruvoyltetrahydropterin/6-carboxytetrahydropterin synthase: queD (L8956_19545).
6. 6-Carboxy-5,6,7,8-tetrahydropterin <=> 7-Carboxy-7-carbaguanine. 6-Carboxy-5,6,7,8-tetrahydropterin <=> 7-Carboxy-7-carbaguanine + Ammonia (R10002, EC 4.3.99.3). Catalysed by 7-carboxy-7-deazaguanine synthase: queE (L8956_19540).
7. 7-Carboxy-7-carbaguanine <=> 7-Cyano-7-carbaguanine. 2 ATP + Ammonia + 7-Carboxy-7-carbaguanine <=> 2 AMP + 2 Diphosphate + 7-Cyano-7-carbaguanine (R09978, EC 6.3.4.20). Catalysed by 7-cyano-7-deazaguanine synthase: queC (L8956_19550).
8. 7-Cyano-7-carbaguanine <=> 7-Aminomethyl-7-carbaguanine. 7-Aminomethyl-7-carbaguanine + 2 NADP+ <=> 7-Cyano-7-carbaguanine + 2 NADPH + 2 H+ (R07605, EC 1.7.1.13). Catalysed by 7-cyano-7-deazaguanine reductase: queF (L8956_02920).

## Reaction sequence 23
1. Phosphoenolpyruvate + D-Erythrose 4-phosphate <=> 2-Dehydro-3-deoxy-D-arabino-heptonate 7-phosphate. Phosphoenolpyruvate + D-Erythrose 4-phosphate + H2O <=> 2-Dehydro-3-deoxy-D-arabino-heptonate 7-phosphate + Orthophosphate (R01826, EC 2.5.1.54). Catalysed by 3-deoxy-7-phosphoheptulonate synthase / chorismate mutase: L8956_19095.
2. 2-Dehydro-3-deoxy-D-arabino-heptonate 7-phosphate <=> 3-Dehydroquinate. 2-Dehydro-3-deoxy-D-arabino-heptonate 7-phosphate <=> 3-Dehydroquinate + Orthophosphate (R03083, EC 4.2.3.4). Catalysed by 3-dehydroquinate synthase: aroB (L8956_16095).
3. 3-Dehydroquinate <=> 3-Dehydroshikimate. 3-Dehydroquinate <=> 3-Dehydroshikimate + H2O (R03084, EC 4.2.1.10). Catalysed by 3-dehydroquinate dehydratase I: aroD (L8956_02205); 3-dehydroquinate dehydratase II: aroQ (L8956_16895).
4. 3-Dehydroshikimate <=> Shikimate. Shikimate + NADP+ <=> 3-Dehydroshikimate + NADPH + H+ (R02413, EC 1.1.1.25). Catalysed by shikimate dehydrogenase: aroE (L8956_17495).
5. Shikimate <=> Shikimate 3-phosphate. ATP + Shikimate <=> ADP + Shikimate 3-phosphate (R02412, EC 2.7.1.71). Catalysed by shikimate kinase: L8956_02225.
6. Shikimate 3-phosphate <=> 5-O-(1-Carboxyvinyl)-3-phosphoshikimate. Phosphoenolpyruvate + Shikimate 3-phosphate <=> Orthophosphate + 5-O-(1-Carboxyvinyl)-3-phosphoshikimate (R03460, EC 2.5.1.19). Catalysed by 3-phosphoshikimate 1-carboxyvinyltransferase: aroA (L8956_16075).
7. 5-O-(1-Carboxyvinyl)-3-phosphoshikimate <=> Chorismate. 5-O-(1-Carboxyvinyl)-3-phosphoshikimate <=> Chorismate + Orthophosphate (R01714, EC 4.2.3.5). Catalysed by chorismate synthase: aroC (L8956_16100).

## Reaction sequence 24
1. L-Aspartate <=> Iminoaspartate. L-Aspartate + Oxygen <=> Iminoaspartate + Hydrogen peroxide (R00481, EC 1.4.3.16). Catalysed by L-aspartate oxidase: nadB (L8956_18120). Alternatively: L-Aspartate + NAD+ <=> Iminoaspartate + NADH + H+ (R07410, EC 1.4.1.21). Catalysed by aspartate dehydrogenase: nadX (L8956_11770). Alternatively: L-Aspartate + NADP+ <=> Iminoaspartate + NADPH + H+ (R07407, EC 1.4.1.21). Catalysed by aspartate dehydrogenase: nadX.
2. Iminoaspartate <=> Quinolinate. Quinolinate + 2 H2O + Orthophosphate <=> Iminoaspartate + Glycerone phosphate (R04292, EC 2.5.1.72). Catalysed by quinolinate synthase: nadA (L8956_18110).
3. Quinolinate <=> Nicotinate D-ribonucleotide. Nicotinate D-ribonucleotide + Diphosphate + CO2 <=> Quinolinate + 5-Phospho-alpha-D-ribose 1-diphosphate (R03348, EC 2.4.2.19). Catalysed by nicotinate-nucleotide pyrophosphorylase (carboxylating): nadC (L8956_18115).
4. Nicotinate D-ribonucleotide <=> Deamino-NAD+. ATP + Nicotinate D-ribonucleotide <=> Diphosphate + Deamino-NAD+ (R03005, EC 2.7.7.18). Catalysed by nicotinate-nucleotide adenylyltransferase: nadD (L8956_06875), L8956_17485.
5. Deamino-NAD+ <=> NAD+. ATP + Deamino-NAD+ + Ammonia <=> AMP + Diphosphate + NAD+ (R00189, EC 6.3.1.5). Catalysed by NAD+ synthase: nadE (L8956_11970).

## Reaction sequence 25
1. D-Fructose 6-phosphate <=> D-Glucosamine 6-phosphate. L-Glutamine + D-Fructose 6-phosphate <=> L-Glutamate + D-Glucosamine 6-phosphate (R00768, EC 2.6.1.16). Catalysed by glutamine---fructose-6-phosphate transaminase (isomerizing): glmS (L8956_01020).
2. D-Glucosamine 6-phosphate <=> alpha-D-Glucosamine 1-phosphate. alpha-D-Glucosamine 1-phosphate <=> D-Glucosamine 6-phosphate (R02060, EC 5.4.2.10). Catalysed by phosphoglucosamine mutase: glmM (L8956_01015).
3. alpha-D-Glucosamine 1-phosphate <=> N-Acetyl-alpha-D-glucosamine 1-phosphate. Acetyl-CoA + alpha-D-Glucosamine 1-phosphate <=> CoA + N-Acetyl-alpha-D-glucosamine 1-phosphate (R05332, EC 2.3.1.157). Catalysed by bifunctional UDP-N-acetylglucosamine pyrophosphorylase / glucosamine-1-phosphate N-acetyltransferase: glmU (L8956_00285).
4. N-Acetyl-alpha-D-glucosamine 1-phosphate <=> UDP-N-acetyl-alpha-D-glucosamine. UTP + N-Acetyl-alpha-D-glucosamine 1-phosphate <=> Diphosphate + UDP-N-acetyl-alpha-D-glucosamine (R00416, EC 2.7.7.23). Catalysed by bifunctional UDP-N-acetylglucosamine pyrophosphorylase / glucosamine-1-phosphate N-acetyltransferase: glmU.
5. UDP-N-acetyl-alpha-D-glucosamine <=> UDP-N-acetyl-3-(1-carboxyvinyl)-D-glucosamine. Phosphoenolpyruvate + UDP-N-acetyl-alpha-D-glucosamine <=> UDP-N-acetyl-3-(1-carboxyvinyl)-D-glucosamine + Orthophosphate (R00660, EC 2.5.1.7). Catalysed by UDP-N-acetylglucosamine 1-carboxyvinyltransferase: murA (L8956_25530), L8956_25735.
6. UDP-N-acetyl-3-(1-carboxyvinyl)-D-glucosamine <=> UDP-N-acetylmuramate. UDP-N-acetylmuramate + NAD+ <=> UDP-N-acetyl-3-(1-carboxyvinyl)-D-glucosamine + NADH + H+ (R03191, EC 1.3.1.98). Catalysed by UDP-N-acetylmuramate dehydrogenase: murB (L8956_07950). Alternatively: UDP-N-acetylmuramate + NADP+ <=> UDP-N-acetyl-3-(1-carboxyvinyl)-D-glucosamine + NADPH + H+ (R03192, EC 1.3.1.98). Catalysed by UDP-N-acetylmuramate dehydrogenase: murB.

## Reaction sequence 26
1. Chorismate <=> Anthranilate. Chorismate + Ammonia <=> Anthranilate + Pyruvate + H2O (R00985, EC 4.1.3.27). Catalysed by anthranilate synthase component I: trpE (L8956_07635); anthranilate synthase component II: L8956_07640. Alternatively: Chorismate + L-Glutamine <=> Anthranilate + Pyruvate + L-Glutamate (R00986, EC 4.1.3.27). Catalysed by anthranilate synthase component I: trpE; anthranilate synthase component II: L8956_07640.
2. Anthranilate <=> N-(5-Phospho-D-ribosyl)anthranilate. N-(5-Phospho-D-ribosyl)anthranilate + Diphosphate <=> Anthranilate + 5-Phospho-alpha-D-ribose 1-diphosphate (R01073, EC 2.4.2.18). Catalysed by anthranilate phosphoribosyltransferase: trpD (L8956_07645).
3. N-(5-Phospho-D-ribosyl)anthranilate <=> 1-(2-Carboxyphenylamino)-1-deoxy-D-ribulose 5-phosphate (R03509, EC 5.3.1.24). Catalysed by phosphoribosylanthranilate isomerase: L8956_07655.
4. 1-(2-Carboxyphenylamino)-1-deoxy-D-ribulose 5-phosphate <=> Indoleglycerol phosphate. 1-(2-Carboxyphenylamino)-1-deoxy-D-ribulose 5-phosphate <=> Indoleglycerol phosphate + CO2 + H2O (R03508, EC 4.1.1.48). Catalysed by indole-3-glycerol phosphate synthase: trpC (L8956_07650).
5. Indoleglycerol phosphate <=> L-Tryptophan. L-Serine + Indoleglycerol phosphate <=> L-Tryptophan + D-Glyceraldehyde 3-phosphate + H2O (R02722, EC 4.2.1.20). Catalysed by tryptophan synthase alpha chain: trpA (L8956_07665); tryptophan synthase beta chain: trpB (L8956_06235), trpB (L8956_07660).

## Reaction sequence 27
1. L-Glutamate <=> N-Acetyl-L-glutamate. Acetyl-CoA + L-Glutamate <=> CoA + N-Acetyl-L-glutamate (R00259, EC 2.3.1.1). Catalysed by glutamate N-acetyltransferase / amino-acid N-acetyltransferase: argJ (L8956_06400).
2. N-Acetyl-L-glutamate <=> N-Acetyl-L-glutamate 5-phosphate. ATP + N-Acetyl-L-glutamate <=> ADP + N-Acetyl-L-glutamate 5-phosphate (R02649, EC 2.7.2.8). Catalysed by acetylglutamate kinase: argB (L8956_06405).
3. N-Acetyl-L-glutamate 5-phosphate <=> N-Acetyl-L-glutamate 5-semialdehyde. N-Acetyl-L-glutamate 5-semialdehyde + Orthophosphate + NADP+ <=> N-Acetyl-L-glutamate 5-phosphate + NADPH + H+ (R03443, EC 1.2.1.38). Catalysed by N-acetyl-gamma-glutamyl-phosphate reductase: argC (L8956_06395).
4. N-Acetyl-L-glutamate 5-semialdehyde <=> N-Acetylornithine. N-Acetylornithine + 2-Oxoglutarate <=> N-Acetyl-L-glutamate 5-semialdehyde + L-Glutamate (R02283, EC 2.6.1.11). Catalysed by acetylornithine/N-succinyldiaminopimelate aminotransferase: L8956_06410.
5. N-Acetylornithine <=> L-Ornithine. N-Acetylornithine + H2O <=> Acetate + L-Ornithine (R00669, EC 3.5.1.16). Catalysed by acetylornithine deacetylase: L8956_14815, L8956_20280. Alternatively: N-Acetylornithine + L-Glutamate <=> L-Ornithine + N-Acetyl-L-glutamate (R02282, EC 2.3.1.35). Catalysed by glutamate N-acetyltransferase / amino-acid N-acetyltransferase: argJ.

## Reaction sequence 28
1. Uracil <=> 5,6-Dihydrouracil. 5,6-Dihydrouracil + NAD+ <=> Uracil + NADH + H+ (R00977, EC 1.3.1.1). Catalysed by dihydropyrimidine dehydrogenase (NAD+) subunit PreT: L8956_01085; dihydropyrimidine dehydrogenase (NAD+) subunit PreA: preA (L8956_01090).
2. 5,6-Dihydrouracil <=> 3-Ureidopropionate. 5,6-Dihydrouracil + H2O <=> 3-Ureidopropionate (R02269, EC 3.5.2.2). Catalysed by dihydropyrimidinase: hydA (L8956_01095).
3. 3-Ureidopropionate <=> beta-Alanine. 3-Ureidopropionate + H2O <=> beta-Alanine + CO2 + Ammonia (R00905, EC 3.5.1.6). Catalysed by beta-ureidopropionase / N-carbamoyl-L-amino-acid hydrolase: L8956_05365, L8956_10285, L8956_12290.
4. New starting compound: Thymine <=> (R)-5,6-Dihydrothymine. (R)-5,6-Dihydrothymine + NAD+ <=> Thymine + NADH + H+ (R11026, EC 1.3.1.1). Catalysed by dihydropyrimidine dehydrogenase (NAD+) subunit PreT: L8956_01085; dihydropyrimidine dehydrogenase (NAD+) subunit PreA: preA.
5. (R)-5,6-Dihydrothymine <=> (R)-3-Ureidoisobutyrate. (R)-5,6-Dihydrothymine + H2O <=> (R)-3-Ureidoisobutyrate (R03055, EC 3.5.2.2). Catalysed by dihydropyrimidinase: hydA.
6. (R)-3-Ureidoisobutyrate <=> (R)-3-Amino-2-methylpropanoate. (R)-3-Ureidoisobutyrate + H2O <=> (R)-3-Amino-2-methylpropanoate + CO2 + Ammonia (R04666, EC 3.5.1.6). Catalysed by beta-ureidopropionase / N-carbamoyl-L-amino-acid hydrolase: L8956_05365, L8956_10285, L8956_12290.

## Reaction sequence 29
1. Acetyl-CoA + Oxaloacetate <=> Citrate. Reaction R00351 (citZ), as in step 1 of reaction sequence 3.
2. Citrate <=> cis-Aconitate. Reaction R01325 (acnA), as in step 2 of reaction sequence 3.
3. cis-Aconitate <=> Isocitrate. Reaction R01900 (acnA), as in step 2 of reaction sequence 3.
4. Isocitrate <=> Glyoxylate. Isocitrate <=> Succinate + Glyoxylate (R00479, EC 4.1.3.1). Catalysed by isocitrate/methylisocitrate lyase: aceA (L8956_18800).
5. Acetyl-CoA + Glyoxylate <=> (S)-Malate. (S)-Malate + CoA <=> Acetyl-CoA + H2O + Glyoxylate (R00472, EC 2.3.3.9). Catalysed by malate synthase: L8956_05395, aceB (L8956_18805).
6. (S)-Malate <=> Oxaloacetate. Reaction R00342 (mdh), as in step 10 of reaction sequence 3.

## Reaction sequence 30
1. L-Methionine <=> S-Adenosyl-L-methionine. Reaction R00177 (metK), as in step 1 of reaction sequence 9.
2. S-Adenosyl-L-methionine <=> S-Adenosyl-L-homocysteine (R10404, EC 2.1.1.-). Catalysed by putative AdoMet-dependent methyltransferase: L8956_17570.
3. S-Adenosyl-L-homocysteine <=> S-Ribosyl-L-homocysteine. S-Adenosyl-L-homocysteine + H2O <=> S-Ribosyl-L-homocysteine + Adenine (R00194, EC 3.2.2.9). Catalysed by adenosylhomocysteine nucleosidase: mtnN, L8956_20545, L8956_22010.
4. S-Ribosyl-L-homocysteine <=> L-Homocysteine. S-Ribosyl-L-homocysteine <=> (S)-4,5-Dihydroxypentane-2,3-dione + L-Homocysteine (R01291, EC 4.4.1.21). Catalysed by S-ribosylhomocysteine lyase: L8956_23600.
5. L-Homocysteine <=> L-Cystathionine. O-Acetyl-L-serine + L-Homocysteine <=> L-Cystathionine + Acetate (R10305, EC 2.5.1.134). Catalysed by cystathionine beta-synthase (O-acetyl-L-serine): L8956_17560.
6. L-Cystathionine <=> L-Cysteine. L-Cystathionine + H2O <=> L-Cysteine + Ammonia + 2-Oxobutanoate (R01001, EC 4.4.1.1). Catalysed by cystathionine gamma-lyase / homocysteine desulfhydrase: L8956_17555.

## Reaction sequence 31
1. IMP <=> Xanthosine 5'-phosphate. IMP + NAD+ + H2O <=> Xanthosine 5'-phosphate + NADH + H+ (R01130, EC 1.1.1.205). Catalysed by IMP dehydrogenase: guaB (L8956_00070).
2. Xanthosine 5'-phosphate <=> GMP. ATP + Xanthosine 5'-phosphate + Ammonia <=> AMP + Diphosphate + GMP (R01230, EC 6.3.5.2). Catalysed by GMP synthase (glutamine-hydrolysing): guaA (L8956_02150). Alternatively: ATP + Xanthosine 5'-phosphate + L-Glutamine + H2O <=> AMP + Diphosphate + GMP + L-Glutamate (R01231, EC 6.3.5.2). Catalysed by GMP synthase (glutamine-hydrolysing): guaA.
3. GMP <=> GDP. ATP + GMP <=> ADP + GDP (R00332, EC 2.7.4.8). Catalysed by guanylate kinase: gmk (L8956_08120).
4. GDP <=> GTP. ATP + GDP <=> ADP + GTP (R00330, EC 2.7.4.6). Catalysed by nucleoside-diphosphate kinase: ndk.

## Reaction sequence 32
1. UMP <=> UDP. ATP + UMP <=> ADP + UDP (R00158, EC 2.7.4.22). Catalysed by uridylate kinase: pyrH (L8956_08415).
2. UDP <=> UTP. ATP + UDP <=> ADP + UTP (R00156, EC 2.7.4.6). Catalysed by nucleoside-diphosphate kinase: ndk.
3. UTP <=> CTP. ATP + UTP + Ammonia <=> ADP + Orthophosphate + CTP (R00571, EC 6.3.4.2). Catalysed by CTP synthase: L8956_25760. Alternatively: ATP + UTP + L-Glutamine + H2O <=> ADP + Orthophosphate + CTP + L-Glutamate (R00573, EC 6.3.4.2). Catalysed by CTP synthase: L8956_25760.
4. CTP <=> CDP. ATP + CDP <=> ADP + CTP (R00570, EC 2.7.4.6). Catalysed by nucleoside-diphosphate kinase: ndk.

## Reaction sequence 33
1. L-Valine <=> 3-Methyl-2-oxobutanoic acid. Reaction R01214 (L8956_13340), as in step 5 of reaction sequence 8.
2. 3-Methyl-2-oxobutanoic acid <=> 2-Dehydropantoate. 5,10-Methylenetetrahydrofolate + 3-Methyl-2-oxobutanoic acid + H2O <=> Tetrahydrofolate + 2-Dehydropantoate (R01226, EC 2.1.2.11). Catalysed by 3-methyl-2-oxobutanoate hydroxymethyltransferase: panB (L8956_15985).
3. 2-Dehydropantoate <=> (R)-Pantoate. (R)-Pantoate + NADP+ <=> 2-Dehydropantoate + NADPH + H+ (R02472, EC 1.1.1.169). Catalysed by 2-dehydropantoate 2-reductase: L8956_02990, L8956_07890.
4. New starting compound: L-Aspartate <=> beta-Alanine. L-Aspartate <=> beta-Alanine + CO2 (R00489, EC 4.1.1.11). Catalysed by aspartate 1-decarboxylase: panD (L8956_15975).
5. (R)-Pantoate + beta-Alanine <=> Pantothenate. ATP + (R)-Pantoate + beta-Alanine <=> AMP + Diphosphate + Pantothenate (R02473, EC 6.3.2.1). Catalysed by pantoate--beta-alanine ligase: panC (L8956_15980).

## Reaction sequence 34
1. Pantothenate <=> D-4'-Phosphopantothenate. ATP + Pantothenate <=> ADP + D-4'-Phosphopantothenate (R03018, EC 2.7.1.33). Catalysed by type I pantothenate kinase: coaA (L8956_03300); type III pantothenate kinase: L8956_00415.
2. D-4'-Phosphopantothenate <=> (R)-4'-Phosphopantothenoyl-L-cysteine. CTP + D-4'-Phosphopantothenate + L-Cysteine <=> CMP + Diphosphate + (R)-4'-Phosphopantothenoyl-L-cysteine (R04231, EC 6.3.2.5). Catalysed by phosphopantothenoylcysteine decarboxylase / phosphopantothenate---cysteine ligase: coaBC (L8956_08130).
3. (R)-4'-Phosphopantothenoyl-L-cysteine <=> Pantetheine 4'-phosphate. (R)-4'-Phosphopantothenoyl-L-cysteine <=> Pantetheine 4'-phosphate + CO2 (R03269, EC 4.1.1.36). Catalysed by phosphopantothenoylcysteine decarboxylase / phosphopantothenate---cysteine ligase: coaBC.
4. Pantetheine 4'-phosphate <=> Dephospho-CoA. ATP + Pantetheine 4'-phosphate <=> Diphosphate + Dephospho-CoA (R03035, EC 2.7.7.3). Catalysed by pantetheine-phosphate adenylyltransferase: coaD (L8956_07840).
5. Dephospho-CoA <=> CoA. ATP + Dephospho-CoA <=> ADP + CoA (R00130, EC 2.7.1.24). Catalysed by dephospho-CoA kinase: coaE (L8956_18735).

## Reaction sequence 35
1. Pimeloyl-[acyl-carrier protein] <=> 8-Amino-7-oxononanoate. Pimeloyl-[acyl-carrier protein] + L-Alanine <=> 8-Amino-7-oxononanoate + Acyl-carrier protein + CO2 (R10124, EC 2.3.1.47). Catalysed by 8-amino-7-oxononanoate synthase: bioF (L8956_02655).
2. New starting compound: Pimeloyl-CoA <=> 8-Amino-7-oxononanoate. Pimeloyl-CoA + L-Alanine <=> 8-Amino-7-oxononanoate + CoA + CO2 (R03210, EC 2.3.1.47). Catalysed by 8-amino-7-oxononanoate synthase: bioF.
3. 8-Amino-7-oxononanoate <=> 7,8-Diaminononanoate. S-Adenosyl-L-methionine + 8-Amino-7-oxononanoate <=> S-Adenosyl-4-methylthio-2-oxobutanoate + 7,8-Diaminononanoate (R03231, EC 2.6.1.62). Catalysed by adenosylmethionine---8-amino-7-oxononanoate aminotransferase: bioA (L8956_23250).
4. 7,8-Diaminononanoate <=> Dethiobiotin. ATP + 7,8-Diaminononanoate + CO2 <=> ADP + Orthophosphate + Dethiobiotin (R03182, EC 6.3.3.3). Catalysed by dethiobiotin synthetase: bioD (L8956_23245).
5. Dethiobiotin <=> Biotin. Dethiobiotin + Sulfur donor + 2 S-Adenosyl-L-methionine + 2 e- + 2 H+ <=> Biotin + 2 L-Methionine + 2 5'-Deoxyadenosine (R01078, EC 2.8.1.6). Catalysed by biotin synthase: bioB (L8956_23235).

## Reaction sequence 36
1. GTP <=> (8S)-3',8-Cyclo-7,8-dihydroguanosine 5'-triphosphate. GTP + S-Adenosyl-L-methionine + Reduced acceptor <=> (8S)-3',8-Cyclo-7,8-dihydroguanosine 5'-triphosphate + 5'-Deoxyadenosine + L-Methionine + Acceptor (R09394, EC 4.1.99.22). Catalysed by GTP 3',8-cyclase: moaA (L8956_06385).
2. (8S)-3',8-Cyclo-7,8-dihydroguanosine 5'-triphosphate <=> Precursor Z. (8S)-3',8-Cyclo-7,8-dihydroguanosine 5'-triphosphate + H2O <=> Precursor Z + Diphosphate (R11372, EC 4.6.1.17). Catalysed by cyclic pyranopterin monophosphate synthase: moaC (L8956_01615).
3. Precursor Z <=> Molybdopterin. Precursor Z + 2 Thiocarboxy-[sulfur-carrier protein] <=> Molybdopterin + 2 Sulfur-carrier protein (R09395, EC 2.8.1.12). Catalysed by molybdopterin synthase catalytic subunit: L8956_25940.
4. Molybdopterin <=> Adenylated molybdopterin. ATP + Molybdopterin <=> Diphosphate + Adenylated molybdopterin (R09726, EC 2.7.7.75). Catalysed by molybdopterin adenylyltransferase: L8956_18915.
5. Adenylated molybdopterin <=> Molybdoenzyme molybdenum cofactor. Adenylated molybdopterin + Molybdate <=> Molybdoenzyme molybdenum cofactor + AMP + H2O (R09735, EC 2.10.1.1). Catalysed by molybdopterin molybdotransferase: L8956_03185.

## Reaction sequence 37
1. IMP <=> N6-(1,2-Dicarboxyethyl)-AMP. GTP + IMP + L-Aspartate <=> GDP + Orthophosphate + N6-(1,2-Dicarboxyethyl)-AMP (R01135, EC 6.3.4.4). Catalysed by adenylosuccinate synthase: L8956_26430.
2. N6-(1,2-Dicarboxyethyl)-AMP <=> AMP. N6-(1,2-Dicarboxyethyl)-AMP <=> Fumarate + AMP (R01083, EC 4.3.2.2). Catalysed by adenylosuccinate lyase: purB.
3. AMP <=> ADP. ATP + AMP <=> 2 ADP (R00127, EC 2.7.4.3). Catalysed by adenylate kinase: L8956_00805.
4. ADP <=> ATP. ATP + NDP <=> ADP + Nucleoside triphosphate (R00331, EC 2.7.4.6). Catalysed by nucleoside-diphosphate kinase: ndk.

## Reaction sequence 38
1. L-Arginine <=> Agmatine. L-Arginine <=> Agmatine + CO2 (R00566, EC 4.1.1.19). Catalysed by arginine decarboxylase: L8956_07620.
2. Agmatine <=> Putrescine. Agmatine + H2O <=> Putrescine + Urea (R01157, EC 3.5.3.11). Catalysed by agmatinase: speB (L8956_04540), speB (L8956_15540), speB (L8956_22855), speB (L8956_25830).
3. New starting compound: S-Adenosyl-L-methionine <=> S-Adenosylmethioninamine. Reaction R00178 (speD), as in step 2 of reaction sequence 9.
4. S-Adenosylmethioninamine + Putrescine <=> Spermidine. Reaction R01920 (speE), as in step 3 of reaction sequence 9.

## Reaction sequence 39
1. D-Ribulose 5-phosphate + Formaldehyde <=> D-arabino-Hex-3-ulose 6-phosphate (R05338, EC 4.1.2.43). Catalysed by 3-hexulose-6-phosphate synthase: L8956_21565.
2. D-arabino-Hex-3-ulose 6-phosphate <=> D-Fructose 6-phosphate (R05339, EC 5.3.1.27). Catalysed by 6-phospho-3-hexuloisomerase: hxlB (L8956_21560).
3. D-Fructose 6-phosphate <=> D-Fructose 1,6-bisphosphate. Reaction R00756 (pfkA), as in step 3 of reaction sequence 10.
4. D-Fructose 1,6-bisphosphate <=> D-Glyceraldehyde 3-phosphate. Reaction R01068 (L8956_05310, L8956_09700, L8956_25745), as in step 4 of reaction sequence 10.

## Reaction sequence 40
1. L-Histidine <=> Urocanate. L-Histidine <=> Urocanate + Ammonia (R01168, EC 4.3.1.3). Catalysed by histidine ammonia-lyase: hutH (L8956_02030), hutH (L8956_10965).

The pathway described above: Metabolic pathways - Peribacillus frigoritolerans
KEGG pathway pfri01100
